Lactobacillus plantarum strain TMW 1.25 (Tjmoutinho/Lactobacillus): Exchange and demand reactions
Organism: Lactiplantibacillus plantarum
100 reactions.

Boundary reactions, extracellular, both ways: H+; L-methionine R-oxide; Pb; Glycine; L-alanylglycine; ala-L-Thr-L; ala-L-glu-L; Salicin; Cd2+; GLUM; D-Fructose; Glycerol-3-phosphate; H2O; L-Glutamate; Na+; Cu2+; L-Arabinose; D-Mannitol; Cys-Gly; GLCN; NH3; Fe2+; Maltose; Glycerol; Gly-Met; Phosphate; L-Methionine; Choline sulfate; Zn2+; Choline; ala-L-asp-L; D-Glucose; Sucrose; Dulcose; Gly-Phe; D-Serine; L-Serine; Xylose; D-Methionine; N-Acetyl-D-glucosamine; Butyro-betaine; Gly-Cys; Ursin; XAN; Gly-Gln; Allantoin; Riboflavin; Sorbitol; D-Alanine; Galactose; L-Malate; 2-Oxoglutarate; Cytosine; Mg; D-Mannose; Thiamin; L-Lactate; L-Lysine; BET; Gly-Tyr; fe3; Mn2+; Co2+; ARSENOBETAINE; L-Methionine S-oxide; Hg2+; Ala-Leu; gly-asp-L; TRHL; D-Ribose; HYXN; crotonobetaine; gly-pro-L; Gly-Leu; BIOT; O2; gly-glu-L; Ala-Gln; Uracil; L-Glutamine; met-L-ala-L; gly-asn-L; K+; Ala-His; CELB; CO2; Spermidine; Ca2+; Cl-; Menaquinone 7; Sulfate; PAN; ocdca; L-Valine; Nicotinamide ribonucleotide; Heme; Lanosterol; Folate; L-Isoleucine.

Boundary reactions, cytosol, both ways: Biomass.